585538.3 (emmamglass/PATHGENN): Valine, leucine and isoleucine degradation
Organism: Helicobacter pylori 83
7 reactions and 2 genes.
The model file names no subsystems; reactions are grouped by the subsystem or pathway that their identifiers have in BiGG, VMH, KEGG or MetaCyc, so a group may be only a fragment of its pathway.
Gene identifiers with a prefix, such as hpx:HMPREF0462_1449, appear to be sequence matches in KEGG and can belong to other species.

reaction | equation | compartment | EC | gene rule | PMID
rxn38055_c: Valine Transaminase | L-Valine + 2-Oxoglutarate <-> L-Glutamate + 3-Methyl-2-oxobutanoate | cytosol | 2.6.1.42, 2.6.1.6 | hpx:HMPREF0462_1449 | -
rxn38053_c: Isoleucine Transaminase | L-Isoleucine + 2-Oxoglutarate <-> L-Glutamate + 3MOP | cytosol | 2.6.1.42 | hpx:HMPREF0462_1449 | -
rxn38054_c: BRANCHED-CHAINAMINOTRANSFERLEU-RXN | L-Leucine + 2-Oxoglutarate <-> L-Glutamate + 4MOP | cytosol | 2.6.1.42, 2.6.1.6, 2.6.1.67 | hpx:HMPREF0462_1449 | -
rxn35554_c: 3-methyl-2-oxobutanoate dehydrogenase, 4-Methyl-2-oxopentanoate transforming | 4MOP + TPP + H+ <-> 3-Methyl-1-hydroxybutyl-TPP + CO2 | cytosol | 1.2.4.4 | vbs:EGM51_15505 | -
rxn35553_c: 3-methyl-2-oxobutanoate dehydrogenase, 3-Methyl-2-oxopentanoate transforming | 3MOP + TPP + H+ <-> 2-Methyl-1-hydroxybutyl-TPP + CO2 | cytosol | 1.2.4.4 | vbs:EGM51_15505 | -
rxn35549_c: 3-methyl-2-oxobutanoate dehydrogenase | TPP + H+ + 3-Methyl-2-oxobutanoate <-> CO2 + 2-Methyl-1-hydroxypropyl-TPP | cytosol | 1.2.4.4 | vbs:EGM51_15505 | -
rxn35551_c: 3-methyl-2-oxobutanoate dehydrogenase, 2-Methyl-1-hydroxypropyl-ThPP transforming | 2-Methyl-1-hydroxypropyl-TPP + Lipoamide <-> TPP + S-(2-Methylpropionyl)-dihydrolipoamide | cytosol | 1.2.4.4 | vbs:EGM51_15505 | -